ethanol degradation II in an organism or community that the file does not name
Subsystem of B22L (wtscott31/megasphaera-mjr8396c-gem), a genome-scale metabolic model of an organism or community that the file does not name. It holds 46 reactions and 5 genes.

reaction | equation | compartment | EC | gene rule | PMID
2,5-dioxopentanoate:NADP+ 5-oxidoreductase | H2O + NADP + 2,5-Dioxopentanoate ⇌ 2 H+ + NADPH + 2-Oxoglutarate | cytosol | 1.2.1.3 | NZ_CP007443_1_328 | -
Ethanol:NAD+ oxidoreductase | NAD + Ethanol ⇌ H+ + NADH + Acetaldehyde | cytosol | 1.1.1.1 | NZ_CP007443_1_328 or NZ_CP007443_1_411 | -
Acetaldehyde:NAD+ oxidoreductase | H2O + NAD + Acetaldehyde → 2 H+ + NADH + Acetate | cytosol | 1.2.1.3 | NZ_CP007443_1_328 | -
Acetate:CoA ligase (AMP-forming) | ATP + CoA + Acetate → PPi + H+ + AMP + Acetyl-CoA | cytosol | 6.2.1.1 | - | -
ATP:acetate adenylyltransferase | ATP + Acetate → PPi + Acetyl adenylate | cytosol | 6.2.1.1 | - | -
acetyl adenylate:CoA acetyltransferase | CoA + Acetyl adenylate → H+ + AMP + Acetyl-CoA | cytosol | 6.2.1.1 | - | -
aldehyde dehydrogenase, putative / antiquitin, putative | H2O + NADP + Acetaldehyde → 2 H+ + NADPH + Acetate | cytosol | 1.2.1.3 | NZ_CP007443_1_328 | -
3-aminopropanal:NAD+ oxidoreductase | 2 H+ + NADH + beta-Alanine ⇌ H2O + NAD + 3-Aminopropanal | cytosol | 1.2.1.3 | NZ_CP007443_1_328 | -
Glycerol:NAD+ oxidoreductase | NAD + Glycerol ⇌ H+ + NADH + D-Glyceraldehyde | cytosol | 1.1.1.1 | NZ_CP007443_1_1222 or NZ_CP007443_1_1645 or NZ_CP007443_1_328 or NZ_CP007443_1_411 or NZ_CP007443_1_935 | -
D-Glyceraldehyde:NAD+ oxidoreductase | H2O + NAD + D-Glyceraldehyde → 2 H+ + NADH + Glycerate | cytosol | 1.2.1.3 | NZ_CP007443_1_328 | -
4-Aminobutyraldehyde:NAD+ oxidoreductase | H2O + NADP + 4-Aminobutanal → 2 H+ + NADPH + GABA | cytosol | 1.2.1.3 | NZ_CP007443_1_328 | -
Retinol:NAD+ oxidoreductase | NAD + Retinol ⇌ H+ + NADH + Retinal | cytosol | 1.1.1.1 | NZ_CP007443_1_328 or NZ_CP007443_1_411 | -
(R)-Mevalonate:NAD+ oxidoreductase | NADH + Mevaldate → NAD + Mevalonic acid | cytosol | 1.1.1.1 | NZ_CP007443_1_328 or NZ_CP007443_1_411 | -
Propane-1,3-diol:NAD+ 1-oxidoreductase | H+ + NADH + Propanal ⇌ NAD + Optal | cytosol | 1.1.1.1 | NZ_CP007443_1_328 or NZ_CP007443_1_411 | -
4-aminobutanal:NAD+ 1-oxidoreductase | H2O + NAD + 4-Aminobutanal → 2 H+ + NADH + GABA | cytosol | 1.2.1.3 | NZ_CP007443_1_328 | -
Phenylethylalcohol:NAD+ oxidoreductase | NAD + 2-phenylethanol ⇌ H+ + NADH + alpha-Tolualdehyde | cytosol | 1.1.1.1 | NZ_CP007443_1_328 or NZ_CP007443_1_411 | -
Indole-3-acetaldehyde:NAD+ oxidoreductase | H2O + NAD + Indoleacetaldehyde ⇌ 2 H+ + NADH + Indoleacetate | cytosol | 1.2.1.3 | NZ_CP007443_1_328 | -
2-Propyn-1-al:NAD+ oxidoreductase | H2O + NAD + 2-Propyn-1-al ⇌ 2 H+ + NADH + Propynoate | cytosol | 1.2.1.3 | NZ_CP007443_1_328 | -
D-Glucuronolactone:NAD+ oxidoreductase | 2 H2O + NAD + Glucurone → 3 H+ + NADH + D-Glucarate | cytosol | 1.2.1.3 | NZ_CP007443_1_328 | -
4-Trimethylammoniobutanal:NAD+ 1-oxidoreductase | H2O + NAD + 4-Trimethylammoniobutanal ⇌ 2 H+ + NADH + gamma-butyrobetaine | cytosol | 1.2.1.3 | NZ_CP007443_1_328 | -
3,4-Dihydroxyphenylacetaldehyde:NAD+ oxidoreductase | H2O + NAD + Protocatechuatealdehyde ⇌ 2 H+ + NADH + Homoprotocatechuate | cytosol | 1.2.1.3 | NZ_CP007443_1_328 | -
(S)-Methylmalonate semialdehyde:NAD+ oxidoreductase | H2O + NAD + 3-Oxo-2-methylpropanoate ⇌ 2 H+ + NADH + Methylmalonate | cytosol | 1.2.1.3 | NZ_CP007443_1_328 | -
Imidazole acetaldehyde:NAD+ oxidoreductase | H2O + NAD + Imidazole acetaldehyde ⇌ 2 H+ + NADH + 4-Imidazoleacetate | cytosol | 1.2.1.3 | NZ_CP007443_1_328 | -
4-Hydroxyphenylethanol:NAD+ oxidoreductase | NAD + Tyrosol ⇌ H+ + NADH + 4-Hydroxyphenylacetaldehyde | cytosol | 1.1.1.1 | NZ_CP007443_1_328 or NZ_CP007443_1_411 | -
rxn03282 | NAD + 5beta-Cholestane-3alpha,7alpha,26-triol ⇌ H+ + NADH + 3alpha,7alpha-Dihydroxy-5beta-cholestan-26-al | cytosol | 1.1.1.1 | NZ_CP007443_1_328 or NZ_CP007443_1_411 | -
3alpha,7alpha-Dihydroxy-5beta-cholestan-26-al:NAD+ oxidoreductase | H2O + NAD + 3alpha,7alpha-Dihydroxy-5beta-cholestan-26-al ⇌ 2 H+ + NADH + 3alpha,7alpha-Dihydroxy-5beta-cholestanate | cytosol | 1.2.1.3 | NZ_CP007443_1_328 | -
3,4-Dihydroxyphenylethyleneglycol:NAD+ oxidoreductase | NAD + 3,4-Dihydroxyphenylethyleneglycol ⇌ H+ + NADH + 3,4-Dihydroxymandelaldehyde | cytosol | 1.1.1.1 | NZ_CP007443_1_328 or NZ_CP007443_1_411 | -
3,4-Dihydroxymandelaldehyde:NAD+ oxidoreductase | H2O + NAD + 3,4-Dihydroxymandelaldehyde ⇌ 2 H+ + NADH + Dihydroxymandelic acid | cytosol | 1.2.1.3 | NZ_CP007443_1_328 | -
3-Methoxy-4-hydroxyphenylglycolaldehyde:NAD+ oxidoreductase | H2O + NAD + 3-Methoxy-4-hydroxyphenylglycolaldehyde ⇌ 2 H+ + NADH + Vanillylmandelic acid | cytosol | 1.2.1.3 | NZ_CP007443_1_328 | -
5-Hydroxyindoleacetaldehyde:NAD+ oxidoreductase | H2O + NAD + 5-Hydroxyindoleacetaldehyde ⇌ 2 H+ + NADH + 5-Hydroxyindoleacetate | cytosol | 1.2.1.3 | NZ_CP007443_1_328 | -
N4-Acetylaminobutanal:NAD+ oxidoreductase | H2O + NAD + N4-Acetylaminobutanal ⇌ 2 H+ + NADH + 4-Acetamidobutanoate | cytosol | 1.2.1.3 | NZ_CP007443_1_328 | -
Chloroacetaldehyde:NAD+ oxidoreductase | H2O + NAD + 2-Chloroethanal ⇌ 2 H+ + NADH + Chloroacetic acid | cytosol | 1.2.1.3 | NZ_CP007443_1_328 | -
3-Methylbutanol:NAD(P) oxidoreductase | NAD + Isoamyl alcohol ⇌ H+ + NADH + 3-Methylbutanal | cytosol | 1.1.1.1 | NZ_CP007443_1_328 or NZ_CP007443_1_411 | -
Aldehyde:NAD+ oxidoreductase | H2O + NAD + Perillaldehyde ⇌ 2 H+ + NADH + Perillic acid | cytosol | 1.2.1.3 | NZ_CP007443_1_328 | -
1-hydroxymethylnaphthalene:NAD+ oxidoreductase | NAD + 1-Naphthalenemethanol ⇌ H+ + NADH + 1-Naphthaldehyde | cytosol | 1.1.1.1 | NZ_CP007443_1_328 or NZ_CP007443_1_411 | -
(2-naphthyl)methanol:NAD+ oxidoreductase | NAD + (2-Naphthyl)methanol ⇌ H+ + NADH + 2-Naphthaldehyde | cytosol | 1.1.1.1 | NZ_CP007443_1_328 or NZ_CP007443_1_411 | -
Trichloroethanol:NAD+ oxidoreductase | H+ + NADH + Chloral hydrate → H2O + NAD + Trichloroethanol | cytosol | 1.1.1.1 | NZ_CP007443_1_328 or NZ_CP007443_1_411 | -
1-octanal dehydrogenase (NAD+) | H2O + NAD + octanal ⇌ 2 H+ + NADH + octanoate | cytosol | 1.2.1.3 | NZ_CP007443_1_328 | -
fatty aldehyde dehydrogenase | H2O + NAD + 1-Octanal ⇌ 2 H+ + NADH + octanoate | cytosol | 1.2.1.3 | NZ_CP007443_1_328 | -
alcophosphamide:NAD+ oxidoreductase | H+ + NADH + Aldophosphamide ⇌ NAD + Alcophosphamide | cytosol | 1.1.1.1 | NZ_CP007443_1_328 or NZ_CP007443_1_411 | -
2-phenyl-1,3-propanediol monocarbamate:NAD+ oxidoreductase | NAD + 2-Phenyl-1,3-propanediol monocarbamate ⇌ H+ + NADH + 3-Carbamoyl-2-phenylpropionaldehyde | cytosol | 1.1.1.1 | NZ_CP007443_1_328 or NZ_CP007443_1_411 | -
4-hydroxy-5-phenyltetrahydro-1,3-oxazin-2-one:NAD+ oxidoreductase | NAD + 4-Hydroxy-5-phenyltetrahydro-1,3-oxazin-2-one ⇌ H+ + NADH + 5-Phenyl-1,3-oxazinane-2,4-dione | cytosol | 1.1.1.1 | NZ_CP007443_1_328 or NZ_CP007443_1_411 | -
trans-3-Chloro-2-propene-1-ol:NAD+ oxidoreductase | NAD + trans-3-Chloro-2-propene-1-ol ⇌ H+ + NADH + 3-Chloroallyl aldehyde | cytosol | 1.1.1.1 | NZ_CP007443_1_328 or NZ_CP007443_1_411 | -
cis-3-Chloro-2-propene-1-ol:NAD+ oxidoreductase | NAD + cis-3-Chloro-2-propene-1-ol ⇌ H+ + NADH + cis-3-Chloroallyl aldehyde | cytosol | 1.1.1.1 | NZ_CP007443_1_328 or NZ_CP007443_1_411 | -
3-Butyn-1-al:NAD+ oxidoreductase | H2O + NAD + 3-Butyn-1-al ⇌ 2 H+ + NADH + 3-Butynoate | cytosol | 1.2.1.3 | NZ_CP007443_1_328 | -
ALDEHYDE DEHYDROGENASE | H2O + NAD + 2-Oxopropanal → 2 H+ + Pyruvate + NADH | cytosol | 1.2.1.3 | NZ_CP007443_1_328 | -

Genes: NZ_CP007443_1_328, NZ_CP007443_1_411, NZ_CP007443_1_1222, NZ_CP007443_1_1645, NZ_CP007443_1_935